KBase model GCF_001275345.1: Lysine degradation
Organism: Kocuria palustris
3 reactions and 2 genes.
The model file names no subsystems; reactions are grouped by the subsystem or pathway that their identifiers have in BiGG, VMH, KEGG or MetaCyc, so a group may be only a fragment of its pathway.

1. 6-Amino-2-oxohexanoate cyclation
   2-Oxo-6-aminocaproate -> H2O + H+ + delta1-Piperideine-2-carboxylate  (cytosol)
   KEGG R04175

2. Butanoyl-CoA:(acceptor) 2,3-oxidoreductase, EC 1.3.1.44, 1.3.8.1
   NADH + H+ + Crotonyl-CoA -> NAD + Butyryl-CoA  (cytosol)
   Genes: KPaMU14_RS01385
   KEGG R01171

3. L-Lysine:oxygen 2-oxidoreductase (decarboxylating), EC 1.13.12.2
   O2 + L-Lysine -> H2O + CO2 + 5-Aminopentanamide  (cytosol)
   Genes: KPaMU14_RS03945
   KEGG R00449